One subsystem of Achromobacter xylosoxidans GCA_001957055.1 (cristalzucsd/Achromobacter_xylosoxidans), a genome-scale metabolic model of Achromobacter xylosoxidans: 4 reactions.
The model file names no subsystems; reactions are grouped by the subsystem or pathway that their identifiers have in BiGG, VMH, KEGG or MetaCyc, so a group may be only a fragment of its pathway.

1. Aminopeptidase
   H2O + Gly glu L <-> L-Glutamate + Glycine  (cytoplasm)

2. Aminopeptidase
   H2O + Gly asn L <-> Glycine + L-Asparagine  (cytoplasm)

3. Aminopeptidase
   H2O + Gly pro L -> Glycine + L-Proline  (cytoplasm)

4. Aminopeptidase
   H2O + Ala L asp L <-> L-Aspartate + L-Alanine  (cytoplasm)

Subsystem: Amino Acid Metabolism